bin_155 (David-Lee86/min-com-choc): very long chain fatty acid biosynthesis I
Organism: an organism or community that the file does not name
4 reactions and 1 gene.

reaction | equation | compartment | EC | gene rule | PMID
3-oxo-behenoyl-CoA reductase | a very-long-chain oxoacyl-CoA + NADPH + H+ -> a very-long-chain (3R)-3-hydroxyacyl-CoA + NADP+ | cytosol | - | - | -
very-long-chain 3-hydroxyacyl-CoA dehydratase | a very-long-chain (3R)-3-hydroxyacyl-CoA -> a very-long-chain (2E)-2-enoyl-CoA + H2O | cytosol | - | - | -
very-long-chain enoyl-CoA reductase | a very-long-chain (2E)-2-enoyl-CoA + NADPH + H+ -> a very-long-chain 2,3,4-saturated fatty acyl CoA + NADP+ | cytosol | - | - | -
very-long-chain 3-ketoacyl-CoA synthase | malonyl-CoA + a very-long-chain 2,3,4-saturated fatty acyl CoA -> a very-long-chain oxoacyl-CoA + CO2 + coenzyme A | cytosol | - | bin_155_contig69_5230_5382_- | -